One subsystem of EMBL GEMs Lactobacillus kunkeei MP2, a genome-scale metabolic model of Lactobacillus kunkeei MP2: 12 reactions and 7 genes.
The model file names no subsystems; reactions are grouped by the subsystem or pathway that their identifiers have in BiGG, VMH, KEGG or MetaCyc, so a group may be only a fragment of its pathway.

1. 3  nucleotidase  3  AMP, EC 3.1.3.6
   H2O + 3'-AMP => Adenosine + Phosphate  (cytosol)
   Genes: WP_034530969.1

2. 3  nucleotidase  3  UMP, EC 3.1.3.6
   H2O + 3'-UMP => Phosphate + Uridine  (cytosol)
   Genes: WP_034530969.1

3. 3  nucleotidase  3  cMP, EC 3.1.3.6
   H2O + 3'-cmp => Cytidine + Phosphate  (cytosol)
   Genes: WP_034530969.1

4. Deoxycytidine kinase, EC 2.7.1.145, 2.7.1.213, 2.7.1.74
   ATP + Deoxycytidine => ADP + DCMP + H+  (cytosol)
   Genes: WP_034531249.1

5. NAD kinase  GTP, EC 2.7.1.23
   GTP + Nicotinamide adenine dinucleotide => GDP + H+ + Nicotinamide adenine dinucleotide phosphate  (cytosol)
   Genes: WP_034531818.1

6. NAD kinase  dATP, EC 2.7.1.23
   DATP + Nicotinamide adenine dinucleotide => DADP + H+ + Nicotinamide adenine dinucleotide phosphate  (cytosol)
   Genes: WP_034531818.1

7. NAD kinase  dGTP, EC 2.7.1.23
   DGTP + Nicotinamide adenine dinucleotide => DGDP + H+ + Nicotinamide adenine dinucleotide phosphate  (cytosol)
   Genes: WP_034531818.1

8. NAD kinase  dCTP, EC 2.7.1.23
   DCTP + Nicotinamide adenine dinucleotide => DCDP + H+ + Nicotinamide adenine dinucleotide phosphate  (cytosol)
   Genes: WP_034531818.1

9. NAD kinase  dTTP, EC 2.7.1.23
   DTTP + Nicotinamide adenine dinucleotide => DTDP + H+ + Nicotinamide adenine dinucleotide phosphate  (cytosol)
   Genes: WP_034531818.1

10. Phosphoribosylformylglycinamidine synthase, EC 6.3.5.3
   ATP + N2-Formyl-N1-(5-phospho-D-ribosyl)glycinamide + L-Glutamine + H2O => ADP + 2-(Formamido)-N1-(5-phospho-D-ribosyl)acetamidine + L-Glutamate + 2 H+ + Phosphate  (cytosol)
   Genes: WP_034531292.1 and WP_034531293.1 and purS

11. Phosphoribosylaminoimidazole synthetase, EC 6.3.3.1
   ATP + 2-(Formamido)-N1-(5-phospho-D-ribosyl)acetamidine => ADP + 5-amino-1-(5-phospho-D-ribosyl)imidazole + H+ + Phosphate  (cytosol)
   Genes: WP_034531288.1

12. Uricase, EC 1.7.3.3
   2 H2O + O2 + Urate => Allantoin + CO2 + Hydrogen peroxide  (cytosol)

Subsystem: Nucleotides and nucleic acids